One subsystem of AGORA2 Escherichia coli MP021017 11, a genome-scale metabolic model of Escherichia coli MP021017 11, version 2.01: 18 reactions and 28 genes.

- 5-hydroxy-L-tryptophan + H+ → CO2 + Serotonin in the cytosol. 5-Hydroxy-L-Tryptophan Decarboxy-Lyase (EC 4.1.1.28), encoded by ECMP02101711_RS02430 or WP_001005586.1.
- 5-hydroxykynurenine + H+ → 5-Hydroxykynurenamine + CO2 in the cytosol. 5-Hydroxykynurenamine Decarboxy-Lyase (EC 4.1.1.28), encoded by WP_001005586.1 or ECMP02101711_RS02430.
- 2 Acetyl-CoA ⇌ Acetoacetyl-CoA + CoA in the cytosol. Acetyl Coenzyme A C-Acetyltransferase (EC 2.3.1.9), encoded by (ECMP02101711_RS11450 or WP_001410657.1 or WP_000438729.1 or ECMP02101711_RS10885 or ECMP02101711_RS02985) or (ECMP02101711_RS02985 or ECMP02101711_RS10885 or WP_000656044.1 or ECMP02101711_RS11450 or ECMP02101711_RS08225 or WP_001410577.1).
- chorismate + L-glutamine → anthranilate + L-glutamate + H+ + Pyruvate in the cytosol. anthranilate synthase (EC 4.1.3.27), encoded by 1116065.3.1379_1.peg.
- anthranilate + 5-Phospho-alpha-D-ribose 1-diphosphate → Diphosphate + N-(5-Phospho-D-ribosyl)anthranilate in the cytosol. anthranilate phosphoribosyltransferase (EC 2.4.2.18), encoded by 1116065.3.1378_5.peg.
- N-(5-Phospho-D-ribosyl)anthranilate ⇌ 1-(2-Carboxyphenylamino)-1-deoxy-D-ribulose 5-phosphate in the cytosol. phosphoribosylanthranilate isomerase (EC 5.3.1.24), encoded by 1116065.3.1377_9_6.peg.
- 1-(2-Carboxyphenylamino)-1-deoxy-D-ribulose 5-phosphate + H+ → C-(3-Indolyl)-glycerol 3-phosphate + CO2 + H2O in the cytosol. indole-3-glycerol-phosphate synthase (EC 4.1.1.48), encoded by 1116065.3.1377_9_6.peg.
- C-(3-Indolyl)-glycerol 3-phosphate + L-serine → Glyceraldehyde 3-phosphate + H2O + L-tryptophan in the cytosol. tryptophan synthase (indoleglycerol phosphate) (EC 4.2.1.20), encoded by 1116065.3.1375_10.peg or 1116065.3.1376_11.peg.
- C-(3-Indolyl)-glycerol 3-phosphate ⇌ Glyceraldehyde 3-phosphate + Indole in the cytosol. (1S,2R)-1-C-(indol-3-yl)glycerol 3-phosphate (EC 4.2.1.20), encoded by (ECMP02101711_RS16495 and ECMP02101711_RS16490) or ECMP02101711_RS20915.
- Indole + L-serine → H2O + L-tryptophan in the cytosol. tryptophan synthase (indole) (EC 4.2.1.122, 4.2.1.20), encoded by (ECMP02101711_RS16495 and ECMP02101711_RS16490) or ECMP02101711_RS20915.
- H+ + L-tryptophan → CO2 + Tryptamine in the cytosol. L-Tryptophan Decarboxy-Lyase (EC 4.1.1.28), encoded by ECMP02101711_RS02430 or WP_001005586.1.
- O2 + L-tryptophan → CO2 + H2O + Indole-3-acetamide in the cytosol. Tryptophan 2-monooxygenase (EC 1.13.12.3), no gene assigned.
- H2O + L-tryptophan → Indole + Ammonium + Pyruvate in the cytosol. Tryptophanase (L-tryptophan) irreversible, no gene assigned.
- chorismate + Ammonium → anthranilate + H2O + H+ + Pyruvate in the cytosol. anthranilate synthase 2 (EC 4.1.3.27), encoded by (ECMP02101711_RS16475 and ECMP02101711_RS16480) or (WP_000052206.1 or ECMP02101711_RS21095).
- 5-(beta-Formylethyl)-4,6-dihydroxypicolinate + H2O + NADP+ ⇌ 5-(beta-Carboxyethyl)-4,6-dihydroxypicolinate + 2 H+ + NADPH in the cytosol. 5-(2-Formylethyl)-4,6-dihydroxypicolinate: NADP+ Oxidoreductase, encoded by ECMP02101711_RS05155 or WP_001375360.1 or WP_001410637.1.
- 5-(beta-Formylethyl)-4,6-dihydroxypicolinate + H2O + NAD+ ⇌ 5-(beta-Carboxyethyl)-4,6-dihydroxypicolinate + 2 H+ + NADH in the cytosol. 5-(2-Formylethyl)-4,6-dihydroxypicolinate: NAD+ Oxidoreductase, encoded by WP_001375360.1 or ECMP02101711_RS05155 or WP_001410637.1.
- 2 3-hydroxyanthranilate + 4 O2 → Cinnavalininate + 2 Hydrogen peroxide + 4 H+ + 2 superoxide in the cytosol. Catalase (EC 1.11.1.6), encoded by ECMP02101711_RS02500 or ECMP02101711_RS13955.
- cis,cis-2-amino-3-(3-oxoprop-1-enyl)but-2-enedioate + H+ → 2-aminomuconate 6-semialdehyde(1-) + CO2 in the cytosol. Picolinic Acid Decarboxylase (EC 4.1.1.45), encoded by WP_001298201.1.

Subsystem: Tryptophan metabolism